One subsystem of AGORA2 Enterococcus faecium 7330381 1, a genome-scale metabolic model of Enterococcus faecium 7330381 1, version 2.01: 19 reactions and 2 genes.

1. isochorismate synthase, EC 5.4.99.6
   chorismate <-> Isochorismate  (cytosol)
   MetaNetX MNXR3070

2. 2 succinyl 6 hydroxy 2 4 cyclohexadiene 1 carboxylate synthase, EC 4.2.99.20, 2.2.1.9
   2-Oxoglutarate + proton + Isochorismate <-> 2-Succinyl-6-hydroxy-2,4-cyclohexadiene-1-carboxylate + Carbon dioxide + Pyruvate  (cytosol)
   MetaNetX MNXR27537

3. O-succinylbenzoate-CoA synthase, EC 4.2.1.-
   2-Succinyl-6-hydroxy-2,4-cyclohexadiene-1-carboxylate -> Water + o-Succinylbenzoate  (cytosol)
   MetaNetX MNXR4945

4. o-succinylbenzoate-CoA ligase, EC 6.2.1.26
   ATP + Coenzyme A + o-Succinylbenzoate -> AMP + Diphosphate + O-Succinylbenzoyl-CoA  (cytosol)
   MetaNetX MNXR4944

5. 1,4-dihydroxy-2-naphthoyl-CoA synthase
   proton + O-Succinylbenzoyl-CoA -> 1,4-Dihydroxy-2-naphthoyl-CoA + Water  (cytosol)

6. 1,4-dihydroxy-2-naphthoyl-CoA hydrolase
   1,4-Dihydroxy-2-naphthoyl-CoA + Water -> Coenzyme A + 1,4-Dihydroxy-2-naphthoate + proton  (cytosol)

7. 1,4-dihydroxy-2-naphthoate octaprenyltransferase
   1,4-Dihydroxy-2-naphthoate + all-trans-Octaprenyl diphosphate -> 2-Demethylmenaquinone 8 + Carbon dioxide + proton + Diphosphate  (cytosol)
   Genes: 1157419.3.1247.peg

8. S-adenosylmethione:2-demthylmenaquinone methyltransferase (menaquinone 8)
   2-Demethylmenaquinone 8 + S-Adenosyl-L-methionine <-> S-Adenosyl-L-homocysteine + proton + Menaquinone 8  (cytosol)
   MetaNetX MNXR68360

9. S-adenosylmethione,2-demthylmenaquinone methyltransferase (menaquinone 7)
   S-Adenosyl-L-homocysteine + Menaquinol 7 + Nicotinamide adenine dinucleotide phosphate -> 2-Demethylmenaquinone 7 + S-Adenosyl-L-methionine + Nicotinamide adenine dinucleotide phosphate - reduced  (cytosol)
   MetaNetX MNXR93929

10. 1,4-dihydroxy-2-naphthoate polyprenyltransferase, EC 2.5.1.74
   2-Demethylmenaquinone 7 + Carbon dioxide + Nicotinamide adenine dinucleotide - reduced + Diphosphate -> 1,4-Dihydroxy-2-naphthoate + all-trans-Heptaprenyl diphosphate + Nicotinamide adenine dinucleotide  (cytosol)
   MetaNetX MNXR79883

11. 1,4-dihydroxy-2-naphthoate octaprenyltransferase, EC 2.5.1.74
   1,4-Dihydroxy-2-naphthoate + proton + all-trans-Octaprenyl diphosphate -> 2-Demethylmenaquinol 8 + Carbon dioxide + Diphosphate  (cytosol)
   MetaNetX MNXR55224

12. S-adenosylmethione:2-demthylmenaquinole methyltransferase (menaquinone 8), EC 2.1.1.163
   2-Demethylmenaquinol 8 + S-Adenosyl-L-methionine -> S-Adenosyl-L-homocysteine + proton + Menaquinol 8  (cytosol)
   MetaNetX MNXR710

13. 3-Dimethylubiquinonol 3-methyltransferase, EC 2.1.1.64
   2-Octaprenyl-3-methyl-5-hydroxy-6-methoxy-1,4-benzoquinol + S-Adenosyl-L-methionine -> S-Adenosyl-L-homocysteine + proton + Ubiquinol-8  (cytosol)
   MetaNetX MNXR1632

14. 2-Octaprenyl-6-methoxy-benzoquinol methylase, EC 2.1.1.201
   2-Octaprenyl-6-methoxy-1,4-benzoquinol + S-Adenosyl-L-methionine -> 2-Octaprenyl-3-methyl-6-methoxy- 1,4-benzoquinol + S-Adenosyl-L-homocysteine + proton  (cytosol)
   MetaNetX MNXR69584

15. 2-Octaprenyl-3-methyl-6-methoxy-1,4-benzoquinol hydroxylase (anaerobic), EC 1.14.13.-
   2-Octaprenyl-3-methyl-6-methoxy- 1,4-benzoquinol + 2 ATP + 3 Water + Nicotinamide adenine dinucleotide -> 2-Octaprenyl-3-methyl-5-hydroxy-6-methoxy-1,4-benzoquinol + 2 ADP + 3 proton + Nicotinamide adenine dinucleotide - reduced + 2 hydrogenphosphate  (cytosol)
   MetaNetX MNXR69587

16. naphthoate synthase, EC 4.1.3.36
   O-Succinylbenzoyl-CoA -> Coenzyme A + 1,4-Dihydroxy-2-naphthoate  (cytosol)
   MetaNetX MNXR3857

17. 2-octaprenyl-6-methoxyphenol hydroxylase (anaerobic), EC 1.14.13.-
   2-Octaprenyl-6-methoxyphenol + 2 ATP + 3 Water + Nicotinamide adenine dinucleotide -> 2-Octaprenyl-6-methoxy-1,4-benzoquinol + 2 ADP + 3 proton + Nicotinamide adenine dinucleotide - reduced + 2 hydrogenphosphate  (cytosol)

18. Octaprenyl-hydroxybenzoate decarboxylase, EC 4.1.1.-
   3-Octaprenyl-4-hydroxybenzoate + proton -> 2-Octaprenylphenol + Carbon dioxide  (cytosol)
   Genes: 1157419.3.627_6.peg
   MetaNetX MNXR3978

19. 2-Octaprenylphenol hydroxylase (anaerobic)
   2-Octaprenylphenol + 2 ATP + 3 Water + Nicotinamide adenine dinucleotide -> 2-Octaprenyl-6-hydroxyphenol + 2 ADP + 3 proton + Nicotinamide adenine dinucleotide - reduced + 2 hydrogenphosphate  (cytosol)
   MetaNetX MNXR3981

Genes: 1157419.3.1247.peg, 1157419.3.627_6.peg

Subsystem: Ubiquinone and other terpenoid-quinone biosynthesis